Pathway: Ribosome - Streptomyces sp. HP-A2021
KEGG pathway sthp03010
Organism: Streptomyces sp. HP-A2021 (Prokaryotes > Bacteria > Actinomycetota > Streptomyces)
Projected from a reference pathway through KEGG orthologs, so not all of it need apply to this organism.
Only part of this genome's gene assignments is listed here.
Class: Genetic Information Processing > Translation

[Genes]
- rplJ (MQE23_18180): large subunit ribosomal protein L10 [K02864]
- rplK (MQE23_18200): large subunit ribosomal protein L11 [K02867]
- rplM (MQE23_17805): 50S ribosomal protein L13 [K02871]
- rplN (MQE23_17945): large subunit ribosomal protein L14 [K02874]
- rplO (MQE23_17900): large subunit ribosomal protein L15 [K02876]
- rplP (MQE23_17960): large subunit ribosomal protein L16 [K02878]
- rplR (MQE23_17915): large subunit ribosomal protein L18 [K02881]
- rplT (MQE23_35555): large subunit ribosomal protein L20 [K02887]
- rplU (MQE23_29680): large subunit ribosomal protein L21 [K02888]
- rplW (MQE23_17985): large subunit ribosomal protein L23 [K02892]
- rplX (MQE23_17940): large subunit ribosomal protein L24 [K02895]
- rpmB (MQE23_13370): large subunit ribosomal protein L28 [K02902]
- rpmB (MQE23_19870): large subunit ribosomal protein L28 [K02902]
- rpmC (MQE23_17955): large subunit ribosomal protein L29 [K02904]
- rplC (MQE23_17995): large subunit ribosomal protein L3 [K02906]
- rpmD (MQE23_17905): large subunit ribosomal protein L30 [K02907]
- rpmG (MQE23_18260): large subunit ribosomal protein L33 [K02913]
- rpmG (MQE23_19865): large subunit ribosomal protein L33 [K02913]
- rpmJ (MQE23_17875): large subunit ribosomal protein L36 [K02919]
- rplE (MQE23_17935): large subunit ribosomal protein L5 [K02931]
- rplI (MQE23_22610): large subunit ribosomal protein L9 [K02939]
- rpsA (MQE23_33165): small subunit ribosomal protein S1 [K02945]
- rpsL (MQE23_18075): small subunit ribosomal protein S12 [K02950]
- rpsQ (MQE23_17950): small subunit ribosomal protein S17 [K02961]
- rpsR (MQE23_19850): small subunit ribosomal protein S18 [K02963]
- rpsR (MQE23_22605): small subunit ribosomal protein S18 [K02963]
- rpsS (MQE23_17975): small subunit ribosomal protein S19 [K02965]
- rpsB (MQE23_13130): small subunit ribosomal protein S2 [K02967]
- rpsD (MQE23_36150): small subunit ribosomal protein S4 [K02986]
- rpsE (MQE23_17910): small subunit ribosomal protein S5 [K02988]
- rpsF (MQE23_22595): small subunit ribosomal protein S6 [K02990]
- rpsG (MQE23_18070): small subunit ribosomal protein S7 [K02992]
- rpsH (MQE23_17925): small subunit ribosomal protein S8 [K02994]
- rpsI (MQE23_17800): small subunit ribosomal protein S9 [K02996]
